Pathway: Lipoic acid metabolism - Cutibacterium acnes TypeIA2 P.acn33
KEGG pathway paz00785
Organism: Cutibacterium acnes TypeIA2 P.acn33 (Prokaryotes > Bacteria > Actinomycetota > Cutibacterium)
Derived from the reference map by orthology, which does not show that the pathway is active here.
Class: Metabolism > Metabolism of cofactors and vitamins

## Pyruvate oxidation, pyruvate => acetyl-CoA (module M00307, complete in this genome)
Step 1: Pyruvate + Thiamin diphosphate => 2-(alpha-Hydroxyethyl)thiamine diphosphate. Pyruvate + Thiamin diphosphate <=> 2-(alpha-Hydroxyethyl)thiamine diphosphate + CO2 (R00014, EC 1.2.4.1). Catalysed by pyruvate dehydrogenase E1 component: aceE (TIA2EST2_04830).
Step 2: 2-(alpha-Hydroxyethyl)thiamine diphosphate + Enzyme N6-(lipoyl)lysine <=> [Dihydrolipoyllysine-residue acetyltransferase] S-acetyldihydrolipoyllysine + Thiamin diphosphate (R03270, EC 1.2.4.1). Catalysed by pyruvate dehydrogenase E1 component: aceE.
Step 3: [Dihydrolipoyllysine-residue acetyltransferase] S-acetyldihydrolipoyllysine => Acetyl-CoA + Enzyme N6-(dihydrolipoyl)lysine. Acetyl-CoA + Enzyme N6-(dihydrolipoyl)lysine <=> CoA + [Dihydrolipoyllysine-residue acetyltransferase] S-acetyldihydrolipoyllysine (R02569, EC 2.3.1.12). Catalysed by pyruvate dehydrogenase E2 component (dihydrolipoyllysine-residue acetyltransferase): TIA2EST2_03425.
  Alternative to steps 1-3: Pyruvate => Acetyl-CoA. Pyruvate + CoA + NAD+ <=> Acetyl-CoA + CO2 + NADH + H+ (R00209, EC 1.2.1.104). Catalysed by pyruvate dehydrogenase E1 component: aceE; dihydrolipoyl dehydrogenase: TIA2EST2_06015; pyruvate dehydrogenase E2 component (dihydrolipoyllysine-residue acetyltransferase): TIA2EST2_03425. Alternatively: 2 Reduced ferredoxin + Acetyl-CoA + CO2 + 2 H+ <=> 2 Oxidized ferredoxin + Pyruvate + CoA (R01196, EC 1.2.7.1). Catalysed by pyruvate-ferredoxin/flavodoxin oxidoreductase: TIA2EST2_00805. Alternatively: Pyruvate + CoA + Oxidized flavodoxin <=> Acetyl-CoA + CO2 + Reduced flavodoxin (R10866, EC 1.2.8.1). Catalysed by pyruvate-ferredoxin/flavodoxin oxidoreductase: TIA2EST2_00805.
Step 4: Enzyme N6-(dihydrolipoyl)lysine <=> Enzyme N6-(lipoyl)lysine. Enzyme N6-(dihydrolipoyl)lysine + NAD+ <=> Enzyme N6-(lipoyl)lysine + NADH + H+ (R07618, EC 1.8.1.4). Catalysed by dihydrolipoyl dehydrogenase: TIA2EST2_06015.

## Lipoic acid biosynthesis, plants and bacteria, octanoyl-ACP => dihydrolipoyl-E2/H (module M00881, complete in this genome)
Step 1: Octanoyl-[acp] => [Lipoyl-carrier protein E2]-N6-octanoyl-L-lysine. Octanoyl-[acp] + Lipoyl-carrier protein E2 <=> [Lipoyl-carrier protein E2]-N6-octanoyl-L-lysine + Acyl-carrier protein (R12427, EC 2.3.1.181). Catalysed by lipoyl(octanoyl) transferase: TIA2EST2_03420.
Step 2: [Lipoyl-carrier protein E2]-N6-octanoyl-L-lysine => Enzyme N6-(dihydrolipoyl)lysine. [Lipoyl-carrier protein E2]-N6-octanoyl-L-lysine + [Fe-S] cluster scaffold protein carrying a [4Fe-4S]2+ cluster + 2 S-Adenosyl-L-methionine + 2 Reduced [2Fe-2S] ferredoxin + 8 H+ <=> Enzyme N6-(dihydrolipoyl)lysine + [Fe-S] cluster scaffold protein + 2 Hydrogen sulfide + 4 Fe2+ + 2 L-Methionine + 2 5'-Deoxyadenosine + 2 Oxidized [2Fe-2S] ferredoxin (R12423, EC 2.8.1.8). Catalysed by lipoyl synthase: TIA2EST2_03405.
Step 3: From the substrate of step 1: Octanoyl-[acp] => [Glycine cleavage system H]-N6-octanoyl-L-lysine. Octanoyl-[acp] + Glycine cleavage system H <=> [Glycine cleavage system H]-N6-octanoyl-L-lysine + Acyl-carrier protein (R12428, EC 2.3.1.181). Catalysed by lipoyl(octanoyl) transferase: TIA2EST2_03420.
Step 4: [Glycine cleavage system H]-N6-octanoyl-L-lysine => Dihydrolipoylprotein. [Glycine cleavage system H]-N6-octanoyl-L-lysine + [Fe-S] cluster scaffold protein carrying a [4Fe-4S]2+ cluster + 2 S-Adenosyl-L-methionine + 2 Reduced [2Fe-2S] ferredoxin + 8 H+ <=> Dihydrolipoylprotein + [Fe-S] cluster scaffold protein + 2 Hydrogen sulfide + 4 Fe2+ + 2 L-Methionine + 2 5'-Deoxyadenosine + 2 Oxidized [2Fe-2S] ferredoxin (R12424, EC 2.8.1.8). Catalysed by lipoyl synthase: TIA2EST2_03405.

## Glycine cleavage system (module M00621, complete in this genome)
Step 1: Glycine + Lipoylprotein <=> [Protein]-S8-aminomethyldihydrolipoyllysine + CO2 (R03425, EC 1.4.4.2). Catalysed by glycine cleavage system P protein (glycine dehydrogenase): TIA2EST2_03675.
Step 2: [Protein]-S8-aminomethyldihydrolipoyllysine + Tetrahydrofolate <=> Dihydrolipoylprotein + 5,10-Methylenetetrahydrofolate + Ammonia (R04125, EC 2.1.2.10). Catalysed by glycine cleavage system T protein (aminomethyltransferase): gcvT (TIA2EST2_03685).
Step 3: Dihydrolipoylprotein <=> Lipoylprotein. Dihydrolipoylprotein + NAD+ <=> Lipoylprotein + NADH + H+ (R03815, EC 1.8.1.4). Catalysed by dihydrolipoyl dehydrogenase: TIA2EST2_06015.
Step 4: From the substrate of step 2: Glycine + Tetrahydrofolate => Ammonia + 5,10-Methylenetetrahydrofolate. Glycine + Tetrahydrofolate + NAD+ <=> 5,10-Methylenetetrahydrofolate + Ammonia + CO2 + NADH + H+ (R01221, EC 1.4.1.27). Catalysed by glycine cleavage system P protein (glycine dehydrogenase): TIA2EST2_03675; dihydrolipoyl dehydrogenase: TIA2EST2_06015; glycine cleavage system T protein (aminomethyltransferase): gcvT; glycine cleavage system H protein: TIA2EST2_03680, TIA2EST2_05290.

## Further reactions
  Links Enzyme N6-(dihydrolipoyl)lysine + 2-Methylpropanoyl-CoA and [Dihydrolipoyllysine-residue (2-methylpropanoyl)transferase] S-(2-methylpropanoyl)dihydrolipoyllysine. 2-Methylpropanoyl-CoA + Enzyme N6-(dihydrolipoyl)lysine <=> CoA + [Dihydrolipoyllysine-residue (2-methylpropanoyl)transferase] S-(2-methylpropanoyl)dihydrolipoyllysine (R02662, EC 2.3.1.168). Catalysed by 2-oxoisovalerate dehydrogenase E2 component (dihydrolipoyl transacylase): TIA2EST2_10105.
  Links Enzyme N6-(dihydrolipoyl)lysine + (S)-2-Methylbutanoyl-CoA and [Dihydrolipoyllysine-residue (2-methylpropanoyl)transferase] S-(2-methylbutanoyl)dihydrolipoyllysine. (S)-2-Methylbutanoyl-CoA + Enzyme N6-(dihydrolipoyl)lysine <=> CoA + [Dihydrolipoyllysine-residue (2-methylpropanoyl)transferase] S-(2-methylbutanoyl)dihydrolipoyllysine (R03174, EC 2.3.1.168). Catalysed by 2-oxoisovalerate dehydrogenase E2 component (dihydrolipoyl transacylase): TIA2EST2_10105.
  Links Enzyme N6-(dihydrolipoyl)lysine + 3-Methylbutanoyl-CoA and [Dihydrolipoyllysine-residue (2-methylpropanoyl)transferase] S-(3-methylbutanoyl)dihydrolipoyllysine. 3-Methylbutanoyl-CoA + Enzyme N6-(dihydrolipoyl)lysine <=> CoA + [Dihydrolipoyllysine-residue (2-methylpropanoyl)transferase] S-(3-methylbutanoyl)dihydrolipoyllysine (R04097, EC 2.3.1.168). Catalysed by 2-oxoisovalerate dehydrogenase E2 component (dihydrolipoyl transacylase): TIA2EST2_10105.
  2-Oxoglutarate + Thiamin diphosphate => 3-Carboxy-1-hydroxypropyl-ThPP. 2-Oxoglutarate + Thiamin diphosphate <=> 3-Carboxy-1-hydroxypropyl-ThPP + CO2 (R00621, EC 1.2.4.2). Catalysed by multifunctional 2-oxoglutarate metabolism enzyme: kgd (TIA2EST2_06180).
  3-Carboxy-1-hydroxypropyl-ThPP + Enzyme N6-(lipoyl)lysine <=> [Dihydrolipoyllysine-residue succinyltransferase] S-succinyldihydrolipoyllysine + Thiamin diphosphate (R03316, EC 1.2.4.2). Catalysed by multifunctional 2-oxoglutarate metabolism enzyme: kgd.
  Links Thiamin diphosphate + 3-Methyl-2-oxobutanoic acid and 2-Methyl-1-hydroxypropyl-ThPP. 3-Methyl-2-oxobutanoic acid + Thiamin diphosphate <=> 2-Methyl-1-hydroxypropyl-ThPP + CO2 (R07599, EC 1.2.4.4). Catalysed by 2-oxoisovalerate dehydrogenase E1 component subunit alpha: TIA2EST2_10115; 2-oxoisovalerate dehydrogenase E1 component subunit beta: TIA2EST2_10110.
  Links 2-Methyl-1-hydroxypropyl-ThPP + Enzyme N6-(lipoyl)lysine and Thiamin diphosphate + [Dihydrolipoyllysine-residue (2-methylpropanoyl)transferase] S-(2-methylpropanoyl)dihydrolipoyllysine. 2-Methyl-1-hydroxypropyl-ThPP + Enzyme N6-(lipoyl)lysine <=> [Dihydrolipoyllysine-residue (2-methylpropanoyl)transferase] S-(2-methylpropanoyl)dihydrolipoyllysine + Thiamin diphosphate (R07600, EC 1.2.4.4). Catalysed by 2-oxoisovalerate dehydrogenase E1 component subunit alpha: TIA2EST2_10115; 2-oxoisovalerate dehydrogenase E1 component subunit beta: TIA2EST2_10110.
  Links Thiamin diphosphate + 4-Methyl-2-oxopentanoate and 3-Methyl-1-hydroxybutyl-ThPP. 4-Methyl-2-oxopentanoate + Thiamin diphosphate <=> 3-Methyl-1-hydroxybutyl-ThPP + CO2 (R07601, EC 1.2.4.4). Catalysed by 2-oxoisovalerate dehydrogenase E1 component subunit alpha: TIA2EST2_10115; 2-oxoisovalerate dehydrogenase E1 component subunit beta: TIA2EST2_10110.
  Links 3-Methyl-1-hydroxybutyl-ThPP + Enzyme N6-(lipoyl)lysine and Thiamin diphosphate + [Dihydrolipoyllysine-residue (2-methylpropanoyl)transferase] S-(3-methylbutanoyl)dihydrolipoyllysine. 3-Methyl-1-hydroxybutyl-ThPP + Enzyme N6-(lipoyl)lysine <=> [Dihydrolipoyllysine-residue (2-methylpropanoyl)transferase] S-(3-methylbutanoyl)dihydrolipoyllysine + Thiamin diphosphate (R07602, EC 1.2.4.4). Catalysed by 2-oxoisovalerate dehydrogenase E1 component subunit alpha: TIA2EST2_10115; 2-oxoisovalerate dehydrogenase E1 component subunit beta: TIA2EST2_10110.
  Links Thiamin diphosphate + (S)-3-Methyl-2-oxopentanoic acid and 2-Methyl-1-hydroxybutyl-ThPP. (S)-3-Methyl-2-oxopentanoic acid + Thiamin diphosphate <=> 2-Methyl-1-hydroxybutyl-ThPP + CO2 (R07603, EC 1.2.4.4). Catalysed by 2-oxoisovalerate dehydrogenase E1 component subunit alpha: TIA2EST2_10115; 2-oxoisovalerate dehydrogenase E1 component subunit beta: TIA2EST2_10110.
  Links 2-Methyl-1-hydroxybutyl-ThPP + Enzyme N6-(lipoyl)lysine and Thiamin diphosphate + [Dihydrolipoyllysine-residue (2-methylpropanoyl)transferase] S-(2-methylbutanoyl)dihydrolipoyllysine. 2-Methyl-1-hydroxybutyl-ThPP + Enzyme N6-(lipoyl)lysine <=> [Dihydrolipoyllysine-residue (2-methylpropanoyl)transferase] S-(2-methylbutanoyl)dihydrolipoyllysine + Thiamin diphosphate (R07604, EC 1.2.4.4). Catalysed by 2-oxoisovalerate dehydrogenase E1 component subunit alpha: TIA2EST2_10115; 2-oxoisovalerate dehydrogenase E1 component subunit beta: TIA2EST2_10110.
  [Dihydrolipoyllysine-residue succinyltransferase] S-succinyldihydrolipoyllysine => Succinyl-CoA + Enzyme N6-(dihydrolipoyl)lysine. Succinyl-CoA + Enzyme N6-(dihydrolipoyl)lysine <=> CoA + [Dihydrolipoyllysine-residue succinyltransferase] S-succinyldihydrolipoyllysine (R02570, EC 2.3.1.61). Catalysed by multifunctional 2-oxoglutarate metabolism enzyme: kgd.

## Modules complete in this genome
  Glycine cleavage system (M00621)
  Pyruvate oxidation, pyruvate => acetyl-CoA (M00307)
  Lipoic acid biosynthesis, plants and bacteria, octanoyl-ACP => dihydrolipoyl-E2/H (M00881)
